One subsystem of Generated by homology with MetaCyc database (JunGeng/Microbiota-D3), a genome-scale metabolic model of an organism or community that the file does not name: 4 reactions and 5 genes.

1. glucokinase;alpha-D-glucopyranose 6-kinase;ATP:D-glucose 6-phosphotransferase;hexokinase, EC 2.7.1.1, 2.7.1.2
   ATP + D-Glucose -> ADP + D-glucose-6-phosphate + H+  (system)
   Genes: WP_005353396.1 or WP_005356078.1
   Rhea 17825; KEGG R01786, R00299

2. phosphoglucomutase;alpha-phosphoglucomutase, EC 5.4.2.2
   alpha-D-glucopyranose 1-phosphate <-> D-glucose-6-phosphate  (system)
   Genes: WP_005352671.1
   Rhea 23539; KEGG R00959

3. phosphohexose isomerase;phosphoglucose isomerase;glucose-6-phosphate isomerase;Glucose-6-phosphate isomerase;glucose 6-phosphate isomerase, EC 5.3.1.9
   D-glucose-6-phosphate <-> beta-D-fructofuranose 6-phosphate  (system)
   Genes: WP_005353800.1
   Rhea 11819; KEGG R00771

4. UTP-glucose-1-phosphate uridylyltransferase;UTP--glucose-1-phosphate uridylyltransferase;UDP-glucose pyrophosphorylase;UTPmdashglucose-1-phosphate uridylyltransferase;UTP:glucose-1-phosphate uridylyltransferase;UDP-galactose/glucose pyrophosphorylase;UDP-D-glucose pyrophosphorylase, EC 2.7.7.64, 2.7.7.9
   alpha-D-glucopyranose 1-phosphate + H+ + UTP <-> UDP-alpha-D-glucose + diphosphate  (system)
   Genes: WP_005357233.1
   Evidence: PMID 16829585
   Rhea 19892; KEGG R00289

Subsystem: sucrose biosynthesis II